A KEGG organism pathway
Organism: Chryseobacterium gallinarum (Prokaryotes > Bacteria > Bacteroidota > Chryseobacterium)
Projected from a reference pathway through KEGG orthologs, so not all of it need apply to this organism.

Reaction sequence 1 (genes listed for only part of it):
1) GTP => Formamidopyrimidine nucleoside triphosphate. GTP + H2O <=> Formamidopyrimidine nucleoside triphosphate (R00428, EC 3.5.4.16). Catalysed by GTP cyclohydrolase IA: OK18_10445.
2) Formamidopyrimidine nucleoside triphosphate => 2,5-Diaminopyrimidine nucleoside triphosphate. Formamidopyrimidine nucleoside triphosphate + H2O <=> 2,5-Diaminopyrimidine nucleoside triphosphate + Formate (R05046, EC 3.5.4.16). Catalysed by GTP cyclohydrolase IA: OK18_10445.
3) 2,5-Diaminopyrimidine nucleoside triphosphate <=> 2,5-Diamino-6-(5'-triphosphoryl-3',4'-trihydroxy-2'-oxopentyl)-amino-4-oxopyrimidine (R05048, EC 3.5.4.16). Catalysed by GTP cyclohydrolase IA: OK18_10445.
4) 2,5-Diamino-6-(5'-triphosphoryl-3',4'-trihydroxy-2'-oxopentyl)-amino-4-oxopyrimidine => 7,8-Dihydroneopterin 3'-triphosphate. 7,8-Dihydroneopterin 3'-triphosphate + H2O <=> 2,5-Diamino-6-(5'-triphosphoryl-3',4'-trihydroxy-2'-oxopentyl)-amino-4-oxopyrimidine (R04639, EC 3.5.4.16). Catalysed by GTP cyclohydrolase IA: OK18_10445.
5) 7,8-Dihydroneopterin 3'-triphosphate => Dihydroneopterin phosphate. Reaction R04638. No gene is listed for this step.
6) Dihydroneopterin phosphate => 7,8-Dihydroneopterin. Reaction R04621. No gene is listed for this step.
Alternative to steps 5-6: 7,8-Dihydroneopterin 3'-triphosphate => 7,8-Dihydroneopterin. 7,8-Dihydroneopterin 3'-triphosphate + 3 H2O <=> 7,8-Dihydroneopterin + 3 Orthophosphate (R04620, EC 3.1.3.1). Catalysed by alkaline phosphatase: OK18_05915, OK18_17465.
7) 7,8-Dihydroneopterin => 6-(Hydroxymethyl)-7,8-dihydropterin. 7,8-Dihydroneopterin <=> Glycolaldehyde + 6-(Hydroxymethyl)-7,8-dihydropterin (R03504, EC 4.1.2.25). Catalysed by 7,8-dihydroneopterin aldolase/epimerase/oxygenase: OK18_03565.
8) 6-(Hydroxymethyl)-7,8-dihydropterin => 6-Hydroxymethyl-7,8-dihydropterin diphosphate. ATP + 6-(Hydroxymethyl)-7,8-dihydropterin <=> AMP + 6-Hydroxymethyl-7,8-dihydropterin diphosphate (R03503, EC 2.7.6.3). Catalysed by 2-amino-4-hydroxy-6-hydroxymethyldihydropteridine diphosphokinase: OK18_03375.
9) From the product of step 7: 6-(Hydroxymethyl)-7,8-dihydropterin => Dihydropteroate. 6-(Hydroxymethyl)-7,8-dihydropterin + 4-Aminobenzoate <=> Dihydropteroate + H2O (R03066, EC 2.5.1.15). Catalysed by dihydropteroate synthase: OK18_13945.
10) From the product of step 8: 6-Hydroxymethyl-7,8-dihydropterin diphosphate => Dihydropteroate. 6-Hydroxymethyl-7,8-dihydropterin diphosphate + 4-Aminobenzoate <=> Diphosphate + Dihydropteroate (R03067, EC 2.5.1.15). Catalysed by dihydropteroate synthase: OK18_13945.
11) Dihydropteroate => Dihydrofolate. ATP + Dihydropteroate + L-Glutamate <=> ADP + Orthophosphate + Dihydrofolate (R02237, EC 6.3.2.12, 6.3.2.17). Catalysed by dihydrofolate synthase / folylpolyglutamate synthase: OK18_07860.
12) Dihydrofolate <=> Tetrahydrofolate. Tetrahydrofolate + NAD+ <=> Dihydrofolate + NADH + H+ (R00936, EC 1.5.1.3). Catalysed by dihydrofolate reductase: OK18_11260. Alternatively: Tetrahydrofolate + NADP+ <=> Dihydrofolate + NADPH + H+ (R00939, EC 1.5.1.3). Catalysed by dihydrofolate reductase: OK18_11260.

Reaction sequence 2:
1) UMP <=> UDP. ATP + UMP <=> ADP + UDP (R00158, EC 2.7.4.22). Catalysed by uridylate kinase: pyrH (OK18_18015).
2) UDP <=> UTP. ATP + UDP <=> ADP + UTP (R00156, EC 2.7.4.6). Catalysed by nucleoside-diphosphate kinase: OK18_16525.
3) UTP => CTP. ATP + UTP + Ammonia <=> ADP + Orthophosphate + CTP (R00571, EC 6.3.4.2). Catalysed by CTP synthase: OK18_04545. Alternatively: ATP + UTP + L-Glutamine + H2O <=> ADP + Orthophosphate + CTP + L-Glutamate (R00573, EC 6.3.4.2). Catalysed by CTP synthase: OK18_04545.
4) CTP <=> CDP. ATP + CDP <=> ADP + CTP (R00570, EC 2.7.4.6). Catalysed by nucleoside-diphosphate kinase: OK18_16525.

Reaction sequence 3:
1) L-Aspartate => Iminoaspartate. L-Aspartate + Oxygen <=> Iminoaspartate + Hydrogen peroxide (R00481, EC 1.4.3.16). Catalysed by L-aspartate oxidase: OK18_09305.
2) Iminoaspartate => Quinolinate. Quinolinate + 2 H2O + Orthophosphate <=> Iminoaspartate + Glycerone phosphate (R04292, EC 2.5.1.72). Catalysed by quinolinate synthase: OK18_03535.
3) Quinolinate => Nicotinate D-ribonucleotide. Nicotinate D-ribonucleotide + Diphosphate + CO2 <=> Quinolinate + 5-Phospho-alpha-D-ribose 1-diphosphate (R03348, EC 2.4.2.19). Catalysed by nicotinate-nucleotide pyrophosphorylase (carboxylating): OK18_09300.
4) Nicotinate D-ribonucleotide => Deamino-NAD+. ATP + Nicotinate D-ribonucleotide <=> Diphosphate + Deamino-NAD+ (R03005, EC 2.7.7.18). Catalysed by nicotinate-nucleotide adenylyltransferase: OK18_10305.
5) Deamino-NAD+ => NAD+. ATP + Deamino-NAD+ + Ammonia <=> AMP + Diphosphate + NAD+ (R00189, EC 6.3.1.5). Catalysed by NAD+ synthase: OK18_01855.

Reaction sequence 4:
1) L-Valine <=> 3-Methyl-2-oxobutanoic acid. L-Valine + 2-Oxoglutarate <=> 3-Methyl-2-oxobutanoic acid + L-Glutamate (R01214, EC 2.6.1.42). Catalysed by branched-chain amino acid aminotransferase: OK18_13950, OK18_16575.
2) 3-Methyl-2-oxobutanoic acid => 2-Dehydropantoate. 5,10-Methylenetetrahydrofolate + 3-Methyl-2-oxobutanoic acid + H2O <=> Tetrahydrofolate + 2-Dehydropantoate (R01226, EC 2.1.2.11). Catalysed by 3-methyl-2-oxobutanoate hydroxymethyltransferase: OK18_06505.
3) 2-Dehydropantoate => (R)-Pantoate. (R)-Pantoate + NADP+ <=> 2-Dehydropantoate + NADPH + H+ (R02472, EC 1.1.1.169). Catalysed by 2-dehydropantoate 2-reductase: OK18_16070.
4) New starting compound: L-Aspartate => beta-Alanine. L-Aspartate <=> beta-Alanine + CO2 (R00489, EC 4.1.1.11). Catalysed by aspartate 1-decarboxylase: OK18_02950.
5) (R)-Pantoate + beta-Alanine => Pantothenate. ATP + (R)-Pantoate + beta-Alanine <=> AMP + Diphosphate + Pantothenate (R02473, EC 6.3.2.1). Catalysed by pantoate--beta-alanine ligase: OK18_12175.

Reaction sequence 5:
1) Pantothenate => D-4'-Phosphopantothenate. ATP + Pantothenate <=> ADP + D-4'-Phosphopantothenate (R03018, EC 2.7.1.33). Catalysed by type III pantothenate kinase: OK18_08785.
2) D-4'-Phosphopantothenate => (R)-4'-Phosphopantothenoyl-L-cysteine. CTP + D-4'-Phosphopantothenate + L-Cysteine <=> CMP + Diphosphate + (R)-4'-Phosphopantothenoyl-L-cysteine (R04231, EC 6.3.2.5). Catalysed by phosphopantothenoylcysteine decarboxylase / phosphopantothenate---cysteine ligase: OK18_06845.
3) (R)-4'-Phosphopantothenoyl-L-cysteine => Pantetheine 4'-phosphate. (R)-4'-Phosphopantothenoyl-L-cysteine <=> Pantetheine 4'-phosphate + CO2 (R03269, EC 4.1.1.36). Catalysed by phosphopantothenoylcysteine decarboxylase / phosphopantothenate---cysteine ligase: OK18_06845.
4) Pantetheine 4'-phosphate => Dephospho-CoA. ATP + Pantetheine 4'-phosphate <=> Diphosphate + Dephospho-CoA (R03035, EC 2.7.7.3). Catalysed by pantetheine-phosphate adenylyltransferase: OK18_11275.
5) Dephospho-CoA => CoA. ATP + Dephospho-CoA <=> ADP + CoA (R00130, EC 2.7.1.24). Catalysed by dephospho-CoA kinase: OK18_05210.

Reaction sequence 6:
1) Pimeloyl-[acyl-carrier protein] => 8-Amino-7-oxononanoate. Pimeloyl-[acyl-carrier protein] + L-Alanine <=> 8-Amino-7-oxononanoate + Acyl-carrier protein + CO2 (R10124, EC 2.3.1.47). Catalysed by 8-amino-7-oxononanoate synthase: OK18_17300.
2) New starting compound: Pimeloyl-CoA => 8-Amino-7-oxononanoate. Pimeloyl-CoA + L-Alanine <=> 8-Amino-7-oxononanoate + CoA + CO2 (R03210, EC 2.3.1.47). Catalysed by 8-amino-7-oxononanoate synthase: OK18_17300.
3) 8-Amino-7-oxononanoate => 7,8-Diaminononanoate. S-Adenosyl-L-methionine + 8-Amino-7-oxononanoate <=> S-Adenosyl-4-methylthio-2-oxobutanoate + 7,8-Diaminononanoate (R03231, EC 2.6.1.62). Catalysed by adenosylmethionine---8-amino-7-oxononanoate aminotransferase: OK18_17315.
4) 7,8-Diaminononanoate => Dethiobiotin. ATP + 7,8-Diaminononanoate + CO2 <=> ADP + Orthophosphate + Dethiobiotin (R03182, EC 6.3.3.3). Catalysed by dethiobiotin synthetase: OK18_17305.
5) Dethiobiotin => Biotin. Dethiobiotin + Sulfur donor + 2 S-Adenosyl-L-methionine + 2 e- + 2 H+ <=> Biotin + 2 L-Methionine + 2 5'-Deoxyadenosine (R01078, EC 2.8.1.6). Catalysed by biotin synthase: OK18_17310.

Reaction sequence 7:
1) IMP => N6-(1,2-Dicarboxyethyl)-AMP. GTP + IMP + L-Aspartate <=> GDP + Orthophosphate + N6-(1,2-Dicarboxyethyl)-AMP (R01135, EC 6.3.4.4). Catalysed by adenylosuccinate synthase: OK18_05330, OK18_07540, OK18_13205.
2) N6-(1,2-Dicarboxyethyl)-AMP => AMP. N6-(1,2-Dicarboxyethyl)-AMP <=> Fumarate + AMP (R01083, EC 4.3.2.2). Catalysed by adenylosuccinate lyase: OK18_20270.
3) AMP => ADP. ATP + AMP <=> 2 ADP (R00127, EC 2.7.4.3). Catalysed by adenylate kinase: OK18_13185.
4) ADP => ATP. ATP + NDP <=> ADP + Nucleoside triphosphate (R00331, EC 2.7.4.6). Catalysed by nucleoside-diphosphate kinase: OK18_16525.

Reaction sequence 8:
1) Octanoyl-[acp] => [Lipoyl-carrier protein E2]-N6-octanoyl-L-lysine. Octanoyl-[acp] + Lipoyl-carrier protein E2 <=> [Lipoyl-carrier protein E2]-N6-octanoyl-L-lysine + Acyl-carrier protein (R12427, EC 2.3.1.181). Catalysed by lipoyl(octanoyl) transferase: OK18_14750.
2) [Lipoyl-carrier protein E2]-N6-octanoyl-L-lysine => Enzyme N6-(dihydrolipoyl)lysine. [Lipoyl-carrier protein E2]-N6-octanoyl-L-lysine + [Fe-S] cluster scaffold protein carrying a [4Fe-4S]2+ cluster + 2 S-Adenosyl-L-methionine + 2 Reduced [2Fe-2S] ferredoxin + 8 H+ <=> Enzyme N6-(dihydrolipoyl)lysine + [Fe-S] cluster scaffold protein + 2 Hydrogen sulfide + 4 Fe2+ + 2 L-Methionine + 2 5'-Deoxyadenosine + 2 Oxidized [2Fe-2S] ferredoxin (R12423, EC 2.8.1.8). Catalysed by lipoyl synthase: OK18_13395.
3) From the substrate of step 1: Octanoyl-[acp] => [Glycine cleavage system H]-N6-octanoyl-L-lysine. Octanoyl-[acp] + Glycine cleavage system H <=> [Glycine cleavage system H]-N6-octanoyl-L-lysine + Acyl-carrier protein (R12428, EC 2.3.1.181). Catalysed by lipoyl(octanoyl) transferase: OK18_14750.
4) [Glycine cleavage system H]-N6-octanoyl-L-lysine => Dihydrolipoylprotein. [Glycine cleavage system H]-N6-octanoyl-L-lysine + [Fe-S] cluster scaffold protein carrying a [4Fe-4S]2+ cluster + 2 S-Adenosyl-L-methionine + 2 Reduced [2Fe-2S] ferredoxin + 8 H+ <=> Dihydrolipoylprotein + [Fe-S] cluster scaffold protein + 2 Hydrogen sulfide + 4 Fe2+ + 2 L-Methionine + 2 5'-Deoxyadenosine + 2 Oxidized [2Fe-2S] ferredoxin (R12424, EC 2.8.1.8). Catalysed by lipoyl synthase: OK18_13395.

Reaction sequence 9:
1) L-Glutamate => L-Glutamyl-tRNA(Glu). tRNA(Glu) + L-Glutamate + ATP <=> L-Glutamyl-tRNA(Glu) + Diphosphate + AMP (R05578, EC 6.1.1.24). Catalysed by nondiscriminating glutamyl-tRNA synthetase: OK18_05635.
2) L-Glutamyl-tRNA(Glu) => (S)-4-Amino-5-oxopentanoate. L-Glutamyl-tRNA(Glu) + NADPH + H+ <=> (S)-4-Amino-5-oxopentanoate + tRNA(Glu) + NADP+ (R04109, EC 1.2.1.70). Catalysed by glutamyl-tRNA reductase: OK18_08700.
3) (S)-4-Amino-5-oxopentanoate => 5-Aminolevulinate. 5-Aminolevulinate <=> (S)-4-Amino-5-oxopentanoate (R02272, EC 5.4.3.8). Catalysed by glutamate-1-semialdehyde 2,1-aminomutase: OK18_01790.
4) 5-Aminolevulinate => Porphobilinogen. 2 5-Aminolevulinate <=> Porphobilinogen + 2 H2O (R00036, EC 4.2.1.24). Catalysed by porphobilinogen synthase: OK18_02470.
5) Porphobilinogen => Hydroxymethylbilane. 4 Porphobilinogen + H2O <=> Hydroxymethylbilane + 4 Ammonia (R00084, EC 2.5.1.61). Catalysed by hydroxymethylbilane synthase: OK18_08695.
6) Hydroxymethylbilane => Uroporphyrinogen III. Hydroxymethylbilane <=> Uroporphyrinogen III + H2O (R03165, EC 4.2.1.75). Catalysed by uroporphyrinogen-III synthase: OK18_08690, OK18_09130.
7) Uroporphyrinogen III => Coproporphyrinogen III. Uroporphyrinogen III <=> Coproporphyrinogen III + 4 CO2 (R03197, EC 4.1.1.37). Catalysed by uroporphyrinogen decarboxylase: hemE (OK18_08685).
8) Coproporphyrinogen III => Protoporphyrinogen IX. Coproporphyrinogen III + 2 S-Adenosyl-L-methionine <=> Protoporphyrinogen IX + 2 CO2 + 2 L-Methionine + 2 5'-Deoxyadenosine (R06895, EC 1.3.98.3). Catalysed by oxygen-independent coproporphyrinogen III oxidase: OK18_15560.
9) Protoporphyrinogen IX => Protoporphyrin. Protoporphyrinogen IX + 3 Acceptor <=> Protoporphyrin + 3 Reduced acceptor (R12605, EC 1.3.99.-). Catalysed by protoporphyrinogen IX oxidase: OK18_14510.
10) Protoporphyrin => Heme. Protoporphyrin + Fe2+ <=> Heme + 2 H+ (R00310, EC 4.98.1.1). Catalysed by protoporphyrin/coproporphyrin ferrochelatase: OK18_03450.

Reaction sequence 10 (genes listed for only part of it):
1) GTP => 2,5-Diamino-6-(5-phospho-D-ribosylamino)pyrimidin-4(3H)-one. GTP + 4 H2O <=> Formate + 2,5-Diamino-6-(5-phospho-D-ribosylamino)pyrimidin-4(3H)-one + 2 Orthophosphate (R00425, EC 3.5.4.25). Catalysed by GTP cyclohydrolase II: OK18_10755; 3,4-dihydroxy 2-butanone 4-phosphate synthase / GTP cyclohydrolase II: OK18_03410.
2) 2,5-Diamino-6-(5-phospho-D-ribosylamino)pyrimidin-4(3H)-one => 5-Amino-6-(5'-phosphoribosylamino)uracil. 2,5-Diamino-6-(5-phospho-D-ribosylamino)pyrimidin-4(3H)-one + H2O <=> 5-Amino-6-(5'-phosphoribosylamino)uracil + Ammonia (R03459, EC 3.5.4.26). Catalysed by diaminohydroxyphosphoribosylaminopyrimidine deaminase / 5-amino-6-(5-phosphoribosylamino)uracil reductase: OK18_11540.
3) 5-Amino-6-(5'-phosphoribosylamino)uracil => 5-Amino-6-(5'-phospho-D-ribitylamino)uracil. 5-Amino-6-(5'-phospho-D-ribitylamino)uracil + NADP+ <=> 5-Amino-6-(5'-phosphoribosylamino)uracil + NADPH + H+ (R03458, EC 1.1.1.193). Catalysed by diaminohydroxyphosphoribosylaminopyrimidine deaminase / 5-amino-6-(5-phosphoribosylamino)uracil reductase: OK18_11540.
4) 5-Amino-6-(5'-phospho-D-ribitylamino)uracil => 5-Amino-6-(1-D-ribitylamino)uracil. Reaction R07280. No gene is listed for this step.
5) New starting compound: D-Ribulose 5-phosphate => L-3,4-Dihydroxybutan-2-one 4-phosphate. D-Ribulose 5-phosphate <=> L-3,4-Dihydroxybutan-2-one 4-phosphate + Formate (R07281, EC 4.1.99.12). Catalysed by 3,4-dihydroxy 2-butanone 4-phosphate synthase: OK18_04730; 3,4-dihydroxy 2-butanone 4-phosphate synthase / GTP cyclohydrolase II: OK18_03410.
6) 5-Amino-6-(1-D-ribitylamino)uracil + L-3,4-Dihydroxybutan-2-one 4-phosphate => 6,7-Dimethyl-8-(D-ribityl)lumazine. 5-Amino-6-(1-D-ribitylamino)uracil + L-3,4-Dihydroxybutan-2-one 4-phosphate <=> 6,7-Dimethyl-8-(D-ribityl)lumazine + 2 H2O + Orthophosphate (R04457, EC 2.5.1.78). Catalysed by 6,7-dimethyl-8-ribityllumazine synthase: OK18_08570.
7) 6,7-Dimethyl-8-(D-ribityl)lumazine => Riboflavin. 2 6,7-Dimethyl-8-(D-ribityl)lumazine <=> Riboflavin + 5-Amino-6-(1-D-ribitylamino)uracil (R00066, EC 2.5.1.9). Catalysed by riboflavin synthase: OK18_05540.
8) Riboflavin => FMN. ATP + Riboflavin <=> ADP + FMN (R00549, EC 2.7.1.26). Catalysed by riboflavin kinase / FMN adenylyltransferase: OK18_18290.
9) FMN => FAD. ATP + FMN <=> Diphosphate + FAD (R00161, EC 2.7.7.2). Catalysed by riboflavin kinase / FMN adenylyltransferase: OK18_18290.

Reaction sequence 11 (genes listed for only part of it):
1) Malonyl-[acyl-carrier protein] => Malonyl-[acp] methyl ester. Reaction R09543. No gene is listed for this step.
2) Malonyl-[acp] methyl ester => 3-Ketoglutaryl-[acp] methyl ester. Malonyl-[acp] methyl ester + Malonyl-[acyl-carrier protein] <=> 3-Ketoglutaryl-[acp] methyl ester + CO2 + Acyl-carrier protein (R10115, EC 2.3.1.179, 2.3.1.41). Catalysed by 3-oxoacyl-[acyl-carrier-protein] synthase I: OK18_06275; 3-oxoacyl-[acyl-carrier-protein] synthase II: OK18_05155, OK18_06200, OK18_08975.
3) 3-Ketoglutaryl-[acp] methyl ester => 3-Hydroxyglutaryl-[acp] methyl ester. 3-Ketoglutaryl-[acp] methyl ester + NADPH + H+ <=> 3-Hydroxyglutaryl-[acp] methyl ester + NADP+ (R10116, EC 1.1.1.100). Catalysed by 3-oxoacyl-[acyl-carrier protein] reductase: OK18_07695, OK18_15945, OK18_20465.
4) 3-Hydroxyglutaryl-[acp] methyl ester => Enoylglutaryl-[acp] methyl ester. 3-Hydroxyglutaryl-[acp] methyl ester <=> Enoylglutaryl-[acp] methyl ester + H2O (R10117, EC 4.2.1.59). Catalysed by 3-hydroxyacyl-[acyl-carrier-protein] dehydratase: OK18_06145, OK18_06150, OK18_06230.
5) Enoylglutaryl-[acp] methyl ester => Glutaryl-[acp] methyl ester. Enoylglutaryl-[acp] methyl ester + NADPH + H+ <=> Glutaryl-[acp] methyl ester + NADP+ (R10118, EC 1.3.1.10). Catalysed by enoyl-[acyl-carrier protein] reductase I: OK18_16740.
6) Glutaryl-[acp] methyl ester => 3-Ketopimeloyl-[acp] methyl ester. Glutaryl-[acp] methyl ester + Malonyl-[acyl-carrier protein] <=> 3-Ketopimeloyl-[acp] methyl ester + CO2 + Acyl-carrier protein (R10119, EC 2.3.1.179, 2.3.1.41). Catalysed by 3-oxoacyl-[acyl-carrier-protein] synthase I: OK18_06275; 3-oxoacyl-[acyl-carrier-protein] synthase II: OK18_05155, OK18_06200, OK18_08975.
7) 3-Ketopimeloyl-[acp] methyl ester => 3-Hydroxypimeloyl-[acp] methyl ester. 3-Ketopimeloyl-[acp] methyl ester + NADPH + H+ <=> 3-Hydroxypimeloyl-[acp] methyl ester + NADP+ (R10120, EC 1.1.1.100). Catalysed by 3-oxoacyl-[acyl-carrier protein] reductase: OK18_07695, OK18_15945, OK18_20465.
8) 3-Hydroxypimeloyl-[acp] methyl ester => Enoylpimeloyl-[acp] methyl ester. 3-Hydroxypimeloyl-[acp] methyl ester <=> Enoylpimeloyl-[acp] methyl ester + H2O (R10121, EC 4.2.1.59). Catalysed by 3-hydroxyacyl-[acyl-carrier-protein] dehydratase: OK18_06145, OK18_06150, OK18_06230.
9) Enoylpimeloyl-[acp] methyl ester => Pimeloyl-[acyl-carrier protein] methyl ester. Enoylpimeloyl-[acp] methyl ester + NADPH + H+ <=> Pimeloyl-[acyl-carrier protein] methyl ester + NADP+ (R10122, EC 1.3.1.10). Catalysed by enoyl-[acyl-carrier protein] reductase I: OK18_16740.
10) Pimeloyl-[acyl-carrier protein] methyl ester => Pimeloyl-[acyl-carrier protein]. Reaction R09725. No gene is listed for this step.

Reaction sequence 12 (genes listed for only part of it):
1) Chorismate <=> Isochorismate. Reaction R01717. No gene is listed for this step.
2) Isochorismate => 2-Succinyl-5-enolpyruvyl-6-hydroxy-3-cyclohexene-1-carboxylate. Isochorismate + 2-Oxoglutarate <=> 2-Succinyl-5-enolpyruvyl-6-hydroxy-3-cyclohexene-1-carboxylate + CO2 (R08165, EC 2.2.1.9). Catalysed by 2-succinyl-5-enolpyruvyl-6-hydroxy-3-cyclohexene-1-carboxylate synthase: OK18_07095.
3) 2-Succinyl-5-enolpyruvyl-6-hydroxy-3-cyclohexene-1-carboxylate => (1R,6R)-6-Hydroxy-2-succinylcyclohexa-2,4-diene-1-carboxylate. Reaction R08166. No gene is listed for this step.
4) (1R,6R)-6-Hydroxy-2-succinylcyclohexa-2,4-diene-1-carboxylate => 2-Succinylbenzoate. 2-Succinylbenzoate + H2O <=> (1R,6R)-6-Hydroxy-2-succinylcyclohexa-2,4-diene-1-carboxylate (R04031, EC 4.2.1.113). Catalysed by o-succinylbenzoate synthase: OK18_01560.
5) 2-Succinylbenzoate => 2-Succinylbenzoyl-CoA. ATP + 2-Succinylbenzoate + CoA <=> AMP + Diphosphate + 2-Succinylbenzoyl-CoA (R04030, EC 6.2.1.26). Catalysed by o-succinylbenzoate---CoA ligase: OK18_04375.
6) 2-Succinylbenzoyl-CoA => 1,4-Dihydroxy-2-naphthoyl-CoA. 2-Succinylbenzoyl-CoA <=> 1,4-Dihydroxy-2-naphthoyl-CoA + H2O (R07263, EC 4.1.3.36). Catalysed by naphthoate synthase: OK18_18405.
7) 1,4-Dihydroxy-2-naphthoyl-CoA => 1,4-Dihydroxy-2-naphthoate. 1,4-Dihydroxy-2-naphthoyl-CoA + H2O <=> 1,4-Dihydroxy-2-naphthoate + CoA (R07262, EC 3.1.2.28). Catalysed by 1,4-dihydroxy-2-naphthoyl-CoA hydrolase: OK18_01435.
8) 1,4-Dihydroxy-2-naphthoate + all-trans-Polyprenyl diphosphate => Demethylmenaquinol. all-trans-Polyprenyl diphosphate + 1,4-Dihydroxy-2-naphthoate <=> Demethylmenaquinol + Diphosphate + CO2 (R10757, EC 2.5.1.74). Catalysed by 1,4-dihydroxy-2-naphthoate polyprenyltransferase: OK18_18395.
9) Demethylmenaquinol => Menaquinol. Demethylmenaquinol + S-Adenosyl-L-methionine <=> Menaquinol + S-Adenosyl-L-homocysteine (R09736, EC 2.1.1.163). Catalysed by demethylmenaquinone methyltransferase / 2-methoxy-6-polyprenyl-1,4-benzoquinol methylase: OK18_14895.

Reaction sequence 13 (genes listed for only part of it):
1) Sulfur-carrier protein => Adenylyl-[sulfur-carrier protein]. Reaction R07459. No gene is listed for this step.
2) Adenylyl-[sulfur-carrier protein] => Thiocarboxy-[sulfur-carrier protein]. Reaction R07461. No gene is listed for this step.
3) New starting compound: L-Tyrosine => Iminoglycine. L-Tyrosine + S-Adenosyl-L-methionine + Reduced acceptor <=> Iminoglycine + 4-Cresol + 5'-Deoxyadenosine + L-Methionine + Acceptor (R10246, EC 4.1.99.19). Catalysed by 2-iminoacetate synthase: thiH (OK18_06465).
4) 1-Deoxy-D-xylulose 5-phosphate + Iminoglycine + Thiocarboxy-[sulfur-carrier protein] => 2-[(2R,5Z)-2-Carboxy-4-methylthiazol-5(2H)-ylidene]ethyl phosphate. 1-Deoxy-D-xylulose 5-phosphate + Iminoglycine + Thiocarboxy-[sulfur-carrier protein] <=> 2-[(2R,5Z)-2-Carboxy-4-methylthiazol-5(2H)-ylidene]ethyl phosphate + Sulfur-carrier protein + 2 H2O (R10247, EC 2.8.1.10). Catalysed by thiazole synthase: OK18_06470.
5) 2-[(2R,5Z)-2-Carboxy-4-methylthiazol-5(2H)-ylidene]ethyl phosphate => 2-(2-Carboxy-4-methylthiazol-5-yl)ethyl phosphate. Reaction R09977. No gene is listed for this step.
6) New starting compound: Aminoimidazole ribotide => 4-Amino-2-methyl-5-(phosphooxymethyl)pyrimidine. Aminoimidazole ribotide + S-Adenosyl-L-methionine <=> 4-Amino-2-methyl-5-(phosphooxymethyl)pyrimidine + 5'-Deoxyadenosine + L-Methionine + Formate + CO (R03472, EC 4.1.99.17). Catalysed by phosphomethylpyrimidine synthase: OK18_06485.
7) 4-Amino-2-methyl-5-(phosphooxymethyl)pyrimidine => 4-Amino-5-hydroxymethyl-2-methylpyrimidine diphosphate. ATP + 4-Amino-2-methyl-5-(phosphooxymethyl)pyrimidine <=> ADP + 4-Amino-5-hydroxymethyl-2-methylpyrimidine diphosphate (R04509, EC 2.7.4.7). Catalysed by hydroxymethylpyrimidine/phosphomethylpyrimidine kinase: OK18_12505.
8) 4-Amino-5-hydroxymethyl-2-methylpyrimidine diphosphate + 2-(2-Carboxy-4-methylthiazol-5-yl)ethyl phosphate => Thiamin monophosphate. 4-Amino-5-hydroxymethyl-2-methylpyrimidine diphosphate + 2-(2-Carboxy-4-methylthiazol-5-yl)ethyl phosphate <=> Thiamin monophosphate + Diphosphate + CO2 (R10712, EC 2.5.1.3). Catalysed by thiamine-phosphate pyrophosphorylase: OK18_06475, OK18_06480, OK18_12510.
9) Thiamin monophosphate => Thiamin diphosphate. ATP + Thiamin monophosphate <=> ADP + Thiamin diphosphate (R00617, EC 2.7.4.16). Catalysed by thiamine-monophosphate kinase: OK18_08085.

Reaction sequence 14 (genes listed for only part of it):
1) GTP => (8S)-3',8-Cyclo-7,8-dihydroguanosine 5'-triphosphate. GTP + S-Adenosyl-L-methionine + Reduced acceptor <=> (8S)-3',8-Cyclo-7,8-dihydroguanosine 5'-triphosphate + 5'-Deoxyadenosine + L-Methionine + Acceptor (R09394, EC 4.1.99.22). Catalysed by GTP 3',8-cyclase: OK18_16410.
2) (8S)-3',8-Cyclo-7,8-dihydroguanosine 5'-triphosphate => Precursor Z. (8S)-3',8-Cyclo-7,8-dihydroguanosine 5'-triphosphate + H2O <=> Precursor Z + Diphosphate (R11372, EC 4.6.1.17). Catalysed by cyclic pyranopterin monophosphate synthase: OK18_16400.
3) Precursor Z => Molybdopterin. Precursor Z + 2 Thiocarboxy-[sulfur-carrier protein] <=> Molybdopterin + 2 Sulfur-carrier protein (R09395, EC 2.8.1.12). Catalysed by molybdopterin synthase catalytic subunit: OK18_16360.
4) Molybdopterin => Adenylated molybdopterin. Reaction R09726. No gene is listed for this step.
5) Adenylated molybdopterin => Molybdoenzyme molybdenum cofactor. Adenylated molybdopterin + Molybdate <=> Molybdoenzyme molybdenum cofactor + AMP + H2O (R09735, EC 2.10.1.1). Catalysed by molybdopterin molybdotransferase: OK18_16405.

Reaction sequence 15 (genes listed for only part of it):
1) Tetrahydrofolate => 5,10-Methylenetetrahydrofolate. 5,10-Methylenetetrahydrofolate + Glycine + H2O <=> Tetrahydrofolate + L-Serine (R00945, EC 2.1.2.1). Catalysed by glycine hydroxymethyltransferase: glyA (OK18_02695).
2) 5,10-Methylenetetrahydrofolate <=> 5,10-Methenyltetrahydrofolate. 5,10-Methylenetetrahydrofolate + NADP+ <=> 5,10-Methenyltetrahydrofolate + NADPH (R01220, EC 1.5.1.5). Catalysed by methylenetetrahydrofolate dehydrogenase (NADP+) / methenyltetrahydrofolate cyclohydrolase: OK18_06650.
3) 5,10-Methenyltetrahydrofolate <=> 10-Formyltetrahydrofolate. 5,10-Methenyltetrahydrofolate + H2O <=> 10-Formyltetrahydrofolate + H+ (R01655, EC 3.5.4.9). Catalysed by methylenetetrahydrofolate dehydrogenase (NADP+) / methenyltetrahydrofolate cyclohydrolase: OK18_06650.
4) 10-Formyltetrahydrofolate => Tetrahydrofolate. Reaction R00943. No gene is listed for this step.

Further reactions:
2-Methoxy-6-all-trans-polyprenyl-1,4-benzoquinol => 5-Methoxy-2-methyl-3-(all-trans-polyprenyl)benzene-1,4-diol. S-Adenosyl-L-methionine + 2-Methoxy-6-all-trans-polyprenyl-1,4-benzoquinol <=> S-Adenosyl-L-homocysteine + 5-Methoxy-2-methyl-3-(all-trans-polyprenyl)benzene-1,4-diol (R09737, EC 2.1.1.201). Catalysed by demethylmenaquinone methyltransferase / 2-methoxy-6-polyprenyl-1,4-benzoquinol methylase: OK18_14895.
Cob(II)yrinate a,c diamide => Adenosyl cobyrinate a,c diamide. 2 ATP + 2 Cob(II)yrinate a,c diamide + [Reduced NADPH---hemoprotein reductase] <=> 2 Triphosphate + 2 Adenosyl cobyrinate a,c diamide + [Oxidized NADPH---hemoprotein reductase] (R12184, EC 2.5.1.17). Catalysed by cob(I)alamin adenosyltransferase: OK18_02425.
Dimethylbenzimidazole => N1-(5-Phospho-alpha-D-ribosyl)-5,6-dimethylbenzimidazole. Nicotinate D-ribonucleotide + Dimethylbenzimidazole <=> Nicotinate + N1-(5-Phospho-alpha-D-ribosyl)-5,6-dimethylbenzimidazole + H+ (R04148, EC 2.4.2.21). Catalysed by nicotinate-nucleotide--dimethylbenzimidazole phosphoribosyltransferase: OK18_13750.
N1-(5-Phospho-alpha-D-ribosyl)-5,6-dimethylbenzimidazole => alpha-Ribazole. N1-(5-Phospho-alpha-D-ribosyl)-5,6-dimethylbenzimidazole + H2O <=> alpha-Ribazole + Orthophosphate (R04594, EC 3.1.3.73). Catalysed by alpha-ribazole phosphatase: OK18_13760.
Adenosine-GDP-cobinamide + alpha-Ribazole => Cobamide coenzyme. Cobamide coenzyme + GMP <=> Adenosine-GDP-cobinamide + alpha-Ribazole (R05223, EC 2.7.8.26). Catalysed by adenosylcobinamide-GDP ribazoletransferase: OK18_13755.
Coproporphyrin III => Fe-coproporphyrin III. Fe-coproporphyrin III + 2 H+ <=> Coproporphyrin III + Fe2+ (R11329, EC 4.99.1.9). Catalysed by protoporphyrin/coproporphyrin ferrochelatase: OK18_03450.
UDP-glucose => UDP-glucuronate. UDP-glucose + H2O + 2 NAD+ <=> UDP-glucuronate + 2 NADH + 2 H+ (R00286, EC 1.1.1.22). Catalysed by UDPglucose 6-dehydrogenase: OK18_09610.
L-Gulonate => L-Gulono-1,4-lactone. L-Gulono-1,4-lactone + H2O <=> L-Gulonate (R02933, EC 3.1.1.17). Catalysed by gluconolactonase: OK18_14350.
2-Oxo-3-hydroxy-4-phosphobutanoate <=> O-Phospho-4-hydroxy-L-threonine. O-Phospho-4-hydroxy-L-threonine + 2-Oxoglutarate <=> 2-Oxo-3-hydroxy-4-phosphobutanoate + L-Glutamate (R05085, EC 2.6.1.52). Catalysed by phosphoserine aminotransferase: OK18_16625.
3-Amino-2-oxopropyl phosphate => Pyridoxine phosphate. 3-Amino-2-oxopropyl phosphate + 1-Deoxy-D-xylulose 5-phosphate <=> Pyridoxine phosphate + Orthophosphate + 2 H2O (R05838, EC 2.6.99.2). Catalysed by pyridoxine 5-phosphate synthase: OK18_01355.
Pyridoxine phosphate => Pyridoxal phosphate. Pyridoxine phosphate + Oxygen <=> Hydrogen peroxide + Pyridoxal phosphate (R00278, EC 1.4.3.5). Catalysed by pyridoxamine 5'-phosphate oxidase: OK18_02960.
Thiamin monophosphate => Thiamine. Thiamin monophosphate + H2O <=> Thiamine + Orthophosphate (R02135, EC 3.1.3.1). Catalysed by alkaline phosphatase: OK18_05915, OK18_17465.
Thiamine => Thiamin diphosphate. ATP + Thiamine <=> AMP + Thiamin diphosphate (R00619, EC 2.7.6.2). Catalysed by thiamine pyrophosphokinase: OK18_02420.
L-Glutamine => Carbamoyl phosphate. 2 ATP + L-Glutamine + HCO3- + H2O <=> 2 ADP + Orthophosphate + L-Glutamate + Carbamoyl phosphate (R00575, EC 6.3.5.5). Catalysed by carbamoyl-phosphate synthase large subunit: OK18_15750; carbamoyl-phosphate synthase small subunit: OK18_15740.
Carbamoyl phosphate => N-Carbamoyl-L-aspartate. Carbamoyl phosphate + L-Aspartate <=> Orthophosphate + N-Carbamoyl-L-aspartate (R01397, EC 2.1.3.2). Catalysed by aspartate carbamoyltransferase catalytic subunit: OK18_15735.
N-Carbamoyl-L-aspartate => (S)-Dihydroorotate. (S)-Dihydroorotate + H2O <=> N-Carbamoyl-L-aspartate (R01993, EC 3.5.2.3). Catalysed by dihydroorotase: OK18_10795.
(S)-Dihydroorotate => Orotate. (S)-Dihydroorotate + Quinone <=> Orotate + Hydroquinone (R01868, EC 1.3.5.2). Catalysed by dihydroorotate dehydrogenase: OK18_08950.
Orotate + 5-Phospho-alpha-D-ribose 1-diphosphate => Orotidine 5'-phosphate. Orotidine 5'-phosphate + Diphosphate <=> Orotate + 5-Phospho-alpha-D-ribose 1-diphosphate (R01870, EC 2.4.2.10). Catalysed by uridine monophosphate synthetase: OK18_03685.
Orotidine 5'-phosphate => UMP. Orotidine 5'-phosphate <=> UMP + CO2 (R00965, EC 4.1.1.23). Catalysed by uridine monophosphate synthetase: OK18_03685.
3-Aminopropanal => beta-Alanine. 3-Aminopropanal + NAD+ + H2O <=> beta-Alanine + NADH + H+ (R00904, EC 1.2.1.3). Catalysed by aldehyde dehydrogenase (NAD+): OK18_17400, OK18_18765, OK18_20455.
8-Amino-7-(carboxyamino)nonanoate => Dethiobiotin. 8-Amino-7-(carboxyamino)nonanoate + ATP <=> Dethiobiotin + ADP + Orthophosphate (R12934, EC 6.3.3.3). Catalysed by dethiobiotin synthetase: OK18_17305.
Chorismate => 4-Amino-4-deoxychorismate. Chorismate + L-Glutamine <=> 4-Amino-4-deoxychorismate + L-Glutamate (R01716, EC 2.6.1.85). Catalysed by para-aminobenzoate synthetase component I: OK18_07085.
4-Amino-4-deoxychorismate => 4-Aminobenzoate. 4-Amino-4-deoxychorismate <=> 4-Aminobenzoate + Pyruvate (R05553, EC 4.1.3.38). Catalysed by 4-amino-4-deoxychorismate lyase: OK18_07090.
Phylloquinone => Phylloquinol. Phylloquinone + NADH + H+ <=> Phylloquinol + NAD+ (R03816, EC 1.6.5.2). Catalysed by NAD(P)H dehydrogenase (quinone): OK18_17185.
GTP => 7,8-Dihydroneopterin 3'-triphosphate. GTP + H2O <=> 7,8-Dihydroneopterin 3'-triphosphate + Formate (R00424, EC 3.5.4.16). Catalysed by GTP cyclohydrolase IA: OK18_10445.
7,8-Dihydroneopterin 3'-triphosphate => 6-Pyruvoyltetrahydropterin. 7,8-Dihydroneopterin 3'-triphosphate <=> 6-Pyruvoyltetrahydropterin + Triphosphate (R04286, EC 4.2.3.12). Catalysed by 6-pyruvoyltetrahydropterin/6-carboxytetrahydropterin synthase: OK18_03165.
4-Methyl-5-(2-phosphooxyethyl)thiazole + 4-Amino-5-hydroxymethyl-2-methylpyrimidine diphosphate => Thiamin monophosphate. 4-Amino-5-hydroxymethyl-2-methylpyrimidine diphosphate + 4-Methyl-5-(2-phosphooxyethyl)thiazole <=> Diphosphate + Thiamin monophosphate (R03223, EC 2.5.1.3). Catalysed by thiamine-phosphate pyrophosphorylase: OK18_06475, OK18_06480, OK18_12510.
Menaquinone => Menaquinol. Menaquinone + H+ + NADH <=> Menaquinol + NAD+ (R02964, EC 1.6.5.2). Catalysed by NAD(P)H dehydrogenase (quinone): OK18_17185.
NAD+ => NADP+. ATP + NAD+ <=> ADP + NADP+ (R00104, EC 2.7.1.23). Catalysed by NAD+ kinase: ppnK (OK18_08020).
Dihydrofolate <=> Folate. Dihydrofolate + NAD+ <=> Folate + NADH + H+ (R02235, EC 1.5.1.3). Catalysed by dihydrofolate reductase: OK18_11260.
Folate => Tetrahydrofolate. Tetrahydrofolate + 2 NAD+ <=> Folate + 2 NADH + 2 H+ (R00937, EC 1.5.1.3). Catalysed by dihydrofolate reductase: OK18_11260.
Tetrahydrofolate <=> THF-L-glutamate. ATP + Tetrahydrofolate + L-Glutamate <=> ADP + Orthophosphate + THF-L-glutamate (R00942, EC 6.3.2.17). Catalysed by dihydrofolate synthase / folylpolyglutamate synthase: OK18_07860.
Folate => Tetrahydrofolate. Tetrahydrofolate + 2 NADP+ <=> Folate + 2 NADPH + 2 H+ (R00940, EC 1.5.1.3). Catalysed by dihydrofolate reductase: OK18_11260.
Dihydrofolate <=> Folate. Dihydrofolate + NADP+ <=> Folate + NADPH + H+ (R02236, EC 1.5.1.3). Catalysed by dihydrofolate reductase: OK18_11260.
UDP-glucuronate <=> UDP-D-galacturonate (R01385, EC 5.1.3.6). Catalysed by UDP-glucuronate 4-epimerase: OK18_07135.
Thiamine => 5-(2-Hydroxyethyl)-4-methylthiazole + 4-Amino-5-hydroxymethyl-2-methylpyrimidine. Thiamine + H2O <=> 4-Amino-5-hydroxymethyl-2-methylpyrimidine + 5-(2-Hydroxyethyl)-4-methylthiazole + H+ (R02133, EC 3.5.99.2). Catalysed by thiaminase (transcriptional activator TenA): OK18_12500.
4-Amino-5-hydroxymethyl-2-methylpyrimidine => 4-Amino-2-methyl-5-(phosphooxymethyl)pyrimidine. ATP + 4-Amino-5-hydroxymethyl-2-methylpyrimidine <=> ADP + 4-Amino-2-methyl-5-(phosphooxymethyl)pyrimidine (R03471, EC 2.7.1.49). Catalysed by hydroxymethylpyrimidine/phosphomethylpyrimidine kinase: OK18_12505.
5-(2-Hydroxyethyl)-4-methylthiazole => 4-Methyl-5-(2-phosphooxyethyl)thiazole. ATP + 5-(2-Hydroxyethyl)-4-methylthiazole <=> ADP + 4-Methyl-5-(2-phosphooxyethyl)thiazole (R04448, EC 2.7.1.50). Catalysed by hydroxyethylthiazole kinase: OK18_12515.
Enzyme N6-(dihydrolipoyl)lysine <=> Enzyme N6-(lipoyl)lysine. Enzyme N6-(dihydrolipoyl)lysine + NAD+ <=> Enzyme N6-(lipoyl)lysine + NADH + H+ (R07618, EC 1.8.1.4). Catalysed by dihydrolipoyl dehydrogenase: OK18_00075, OK18_19280.
L-Methionine => S-Adenosyl-L-methionine. Orthophosphate + Diphosphate + S-Adenosyl-L-methionine <=> ATP + L-Methionine + H2O (R00177, EC 2.5.1.6). Catalysed by S-adenosylmethionine synthetase: OK18_06370.
Nicotinamide => Nicotinate. Nicotinamide + H2O <=> Nicotinate + Ammonia (R01268, EC 3.5.1.19). Catalysed by nicotinamidase/pyrazinamidase: OK18_17090.
Nicotinate => Nicotinate D-ribonucleotide. Nicotinate D-ribonucleotide + Diphosphate + ADP + Orthophosphate <=> Nicotinate + 5-Phospho-alpha-D-ribose 1-diphosphate + ATP + H2O + H+ (R01724, EC 6.3.4.21). Catalysed by nicotinate phosphoribosyltransferase: OK18_09980.
Cob(I)alamin => Cobamide coenzyme. ATP + Cob(I)alamin <=> Triphosphate + Cobamide coenzyme (R01492, EC 2.5.1.17). Catalysed by cob(I)alamin adenosyltransferase: OK18_02425.
3-(4-Hydroxyphenyl)pyruvate => Homogentisate. 3-(4-Hydroxyphenyl)pyruvate + Oxygen <=> Homogentisate + CO2 (R02521, EC 1.13.11.27). Catalysed by 4-hydroxyphenylpyruvate dioxygenase: OK18_12570.
L-Cysteine => [Enzyme]-S-sulfanylcysteine. [Enzyme]-cysteine + L-Cysteine <=> [Enzyme]-S-sulfanylcysteine + L-Alanine (R07460, EC 2.8.1.7). Catalysed by cysteine desulfurase: OK18_13290.
7,8-Dihydrobiopterin => Tetrahydrobiopterin. Tetrahydrobiopterin + NADP+ <=> 7,8-Dihydrobiopterin + NADPH + H+ (R11765, EC 1.5.1.3). Catalysed by dihydrofolate reductase: OK18_11260.
THF-polyglutamate <=> THF-polyglutamate. ATP + THF-polyglutamate(n) + L-Glutamate <=> ADP + Orthophosphate + THF-polyglutamate(n+1) (R04241, EC 6.3.2.17). Catalysed by dihydrofolate synthase / folylpolyglutamate synthase: OK18_07860.

The pathway described above: Biosynthesis of cofactors - Chryseobacterium gallinarum
KEGG pathway cgn01240
Class: Pathway map

Modules complete in this genome:
Tetrahydrofolate biosynthesis, GTP => THF (M00126)
Adenine ribonucleotide biosynthesis, IMP => ADP,ATP (M00049)
Pyrimidine ribonucleotide biosynthesis, UMP => UDP/UTP,CDP/CTP (M00052)
NAD biosynthesis, aspartate => quinolinate => NAD (M00115)
Pantothenate biosynthesis, valine/L-aspartate => pantothenate (M00119)
Coenzyme A biosynthesis, pantothenate => CoA (M00120)
Biotin biosynthesis, pimeloyl-ACP/CoA => biotin (M00123)
Lipoic acid biosynthesis, plants and bacteria, octanoyl-ACP => dihydrolipoyl-E2/H (M00881)
